Steroid biosynthesis in Burkholderia rhizoxinica (strain DSM 19002 / CIP 109453 / HKI 454)
Subsystem of Path2Models BMID000000141140, a genome-scale metabolic model of Burkholderia rhizoxinica (strain DSM 19002 / CIP 109453 / HKI 454). It holds 3 reactions and 2 genes.
The model assigns no subsystems; reactions are grouped by the KEGG pathway of their KEGG reaction, so a group may be only a fragment of its pathway. Arrows are two-way because the pipeline did not curate directions.

reaction | equation | compartment | EC | gene rule | PMID
MNXR59177_i: farnesyl-diphosphate:farnesyl-diphosphate farnesyltransferase | 2 Farnesyl diphosphate <=> diphosphate(3-) + presqualene diphosphate | intracellular | 2.5.1.-, 2.5.1.103, 2.5.1.21, 2.5.1.96 | RBRH_03907 or MetaCyc_GJIB_1906_MONOMER | -
MNXR8602_i: presqualene-diphosphate diphosphate-lyase (reducing, squalene-forming) | H(+) + presqualene diphosphate + NADPH <=> diphosphate(3-) + squalene + NADP(+) | intracellular | 1.3.1.-, 1.3.1.96, 2.5.1.21 | RBRH_03907 or MetaCyc_GJIB_1906_MONOMER | -
MNXR4898_i: squalene,NADPH:oxygen oxidoreductase (2,3-epoxidizing) | H(+) + squalene + dioxygen + NADPH <=> (S)-2,3-epoxysqualene + H2O + NADP(+) | intracellular | 1.14.13.132, 1.14.99.7 | - | -

Genes: RBRH_03907, MetaCyc_GJIB_1906_MONOMER